One subsystem of Lactobacillus curieae CCTCC M 2011381 (Tjmoutinho/Lactobacillus), a genome-scale metabolic model of Lentilactobacillus curieae: 7 reactions and 6 genes.
The model file names no subsystems; reactions are grouped by the subsystem or pathway that their identifiers have in BiGG, VMH, KEGG or MetaCyc, so a group may be only a fragment of its pathway.

1. D-erythrose 4-phosphate:NAD+ oxidoreductase, EC 1.2.1.72
   H2O + NAD + D-Erythrose4-phosphate -> NADH + 2 H+ + 4-Phosphoerythronate  (cytosol)
   Genes: 1138822_._4_._peg_._1230

2. ATP:pyridoxal 5'-phosphotransferase, EC 2.7.1.35
   ATP + Pyridoxal <-> ADP + Pyridoxal phosphate + H+  (cytosol)
   Genes: 1138822_._4_._peg_._691 or (1138822_._4_._peg_._1337 or 1138822_._4_._peg_._658)

3. O-Phospho-4-hydroxy-L-threonine phospho-lyase (adding water), EC 4.2.3.1
   H2O + 4-(Phosphonooxy)-threonine -> Phosphate + 4-Hydroxy-L-threonine  (cytosol)
   Genes: 1138822_._4_._peg_._659

4. ATP:pyridoxine 5'-phosphotransferase, EC 2.7.1.-, 2.7.1.35
   ATP + Pyridoxol <-> ADP + H+ + Pyridoxine phosphate  (cytosol)
   Genes: 1138822_._4_._peg_._691 or (1138822_._4_._peg_._1337 or 1138822_._4_._peg_._658)

5. ATP:pyridoxal 5'-phosphotransferase, EC 2.7.1.35
   ATP + PM <-> ADP + H+ + Pyridoxamine phosphate  (cytosol)
   Genes: 1138822_._4_._peg_._691 or (1138822_._4_._peg_._1337 or 1138822_._4_._peg_._658)

6. O-Phospho-4-hydroxy-L-threonine:2-oxoglutarate aminotransferase, EC 2.6.1.52
   2-Oxoglutarate + 4-(Phosphonooxy)-threonine <-> L-Glutamate + 2-Oxo-3-hydroxy-4-phosphobutanoate  (cytosol)
   Genes: 1138822_._4_._peg_._534

7. Pyridoxal 5-phosphate synthase
   L-Glutamine + Glyceraldehyde3-phosphate + D-Ribulose5-phosphate -> 3 H2O + Phosphate + Pyridoxal phosphate + L-Glutamate + H+  (cytosol)

Genes: 1138822_._4_._peg_._1230, 1138822_._4_._peg_._691, 1138822_._4_._peg_._1337, 1138822_._4_._peg_._658, 1138822_._4_._peg_._659, 1138822_._4_._peg_._534

Subsystem: Vitamin B6 metabolism